One subsystem of Lactobacillus rhamnosus strain Lrh1 (Tjmoutinho/Lactobacillus), a genome-scale metabolic model of Lacticaseibacillus rhamnosus: 6 reactions and 1 gene.
The model file names no subsystems; reactions are grouped by the subsystem or pathway that their identifiers have in BiGG, VMH, KEGG or MetaCyc, so a group may be only a fragment of its pathway.

1. Hexanoyl-CoA:acetyl-CoA C-acyltransferase, EC 2.3.1.16
   Acetyl-CoA + Hexanoyl-CoA <=> CoA + 3-Oxooctanoyl-CoA  (cytosol)
   Genes: 47715_._149_._peg_._2883

2. Octanoyl-CoA:acetyl-CoA C-acyltransferase, EC 2.3.1.16
   Acetyl-CoA + Octanoyl-CoA <=> CoA + 3-Oxodecanoyl-CoA  (cytosol)
   Genes: 47715_._149_._peg_._2883

3. myristoyl-CoA:acetylCoA C-myristoyltransferase, EC 2.3.1.155, 2.3.1.16
   Acetyl-CoA + Myristoyl-CoA <=> CoA + 3-Oxopalmitoyl-CoA  (cytosol)
   Genes: 47715_._149_._peg_._2883

4. Decanoyl-CoA:acetyl-CoA C-acyltransferase, EC 2.3.1.16
   Acetyl-CoA + Decanoyl-CoA <=> CoA + 3-Oxododecanoyl-CoA  (cytosol)
   Genes: 47715_._149_._peg_._2883

5. butanoyl-CoA:acetyl-CoA C-butanoyltransferase, EC 2.3.1.16, 2.3.1.9
   Acetyl-CoA + Butyryl-CoA <=> CoA + 3-Oxohexanoyl-CoA  (cytosol)
   Genes: 47715_._149_._peg_._2883 or 47715_._149_._peg_._2883

6. Lauroyl-CoA:acetyl-CoA C-acyltransferase, EC 2.3.1.16
   Acetyl-CoA + Lauroyl-CoA <=> CoA + 3-Oxotetradecanoyl-CoA  (cytosol)
   Genes: 47715_._149_._peg_._2883

Subsystem: Fatty acid elongation